One subsystem of 360115.5 (emmamglass/PATHGENN), a genome-scale metabolic model of Coxiella burnetii RSA 331: 9 reactions and 12 genes.
The model file names no subsystems; reactions are grouped by the subsystem or pathway that their identifiers have in BiGG, VMH, KEGG or MetaCyc, so a group may be only a fragment of its pathway.
The model names genes by KEGG entries, such as meye:TL18_05470. These are probably homologs, not this organism's own genes.

reaction | equation | compartment | EC | gene rule | PMID
(2R)-O-phospho-3-sulfolactate sulfo-lyase | (2R)-Phosphosulfolactate <-> Sulfite + Phosphoenolpyruvate | cytosol | 4.4.1.19 | meye:TL18_05470 or bsol:FSW04_04285 or meb:Abm4_0691 | -
Fructose-Bisphosphate Aldolase, Putative | Glyceraldehyde3-phosphate + Glycerone-phosphate <-> D-fructose-1,6-bisphosphate | cytosol | 4.1.2.13 | cbu:CBU_1778 or cbu:CBU_0513 | -
Fructose-1,6-Bisphosphatase, Putative / D-Fructose-1,6-Bisphosphate 1-Phosphohydrolase, Putative / Fbpase, Putative | H2O + D-fructose-1,6-bisphosphate <-> Phosphate + D-fructose-6-phosphate | cytosol | 3.1.3.11 | cbu:CBU_0513 | -
Phosphofructokinase | ATP + D-fructose-6-phosphate <-> ADP + H+ + D-fructose-1,6-bisphosphate | cytosol | 2.7.1.11 | cbu:CBU_0341 or cbs:COXBURSA331_A1422 | -
Methylamine:L-glutamate N-methyltransferase | Methanamine + L-Glutamate <-> N-Methyl-L-glutamate + NH3 | cytosol | 2.1.1.21 | tkm:TK90_1518 | -
Formate dehydrogenase (NADP+) | NADP + Formate -> NADPH + CO2 | cytosol | 1.17.1.10, 1.2.1.43 | chy:CHY_0733 | -
5,10-methylenetetrahydromethanopterin:glycine hydroxymethyltransferase | H4MPT + L-Serine <-> 5,10-Methylenetetrahydromethanopterin + H2O + Glycine | cytosol | 2.1.2.-, 2.1.2.1 | cbs:COXBURSA331_A1580 | -
L-glutamate:coenzyme gamma-F420-2 (ADP-forming) | Coenzyme F420 + ATP + L-Glutamate -> 5-O-({[(2S)-1-{[(1S)-1-carboxylato-4-{[(1S)-1-carboxylato-4-{[(1S)-1,3-dicarboxylatopropyl]amino}-4-oxobutyl]amino}-4-oxobutyl]amino}-1-oxopropan-2-yl]oxy}phosphinato)-1-deoxy-1-(8-hydroxy-2,4-dioxo-2H-pyrimido[4,5-b]quinolin-3-id-10(4H)-yl)-D-ribitol + ADP + Phosphate + H+ | cytosol | 6.3.2.32 | mzh:Mzhil_0669 | -
(R)-2-phospho-3-sulfolactate phosphohydrolase | (2R)-Phosphosulfolactate + H2O -> (2R)-3-Sulfolactate + Phosphate | cytosol | 3.1.3.71 | cbs:COXBURSA331_A1552 | -

Subsystem: Methane metabolism